AGORA2 Acinetobacter baumannii NIPH 67: Glycolysis/gluconeogenesis
Organism: Acinetobacter baumannii NIPH 67
25 reactions and 43 genes.

1. alcohol dehydrogenase (ethanol) (ALCD2x), EC 1.1.1.1, 1.1.1.71
   Ethanol + Nicotinamide adenine dinucleotide <-> Acetaldehyde + proton + Nicotinamide adenine dinucleotide - reduced  (cytosol)
   Genes: F917_RS10860 or F917_RS12750 or F917_RS04465 or F917_RS07870 or F917_RS11100 or F917_RS16645
   Rhea 25293; KEGG R00754; MetaNetX MNXR95725

2. Aldehyde Dehydrogenase (Acetaldehyde, NAD) (ALDD2x), EC 1.2.1.3, 1.2.1.5
   Acetaldehyde + Water + Nicotinamide adenine dinucleotide -> Acetate + 2 proton + Nicotinamide adenine dinucleotide - reduced  (cytosol)
   Genes: F917_RS16515 or F917_RS18095 or F917_RS20290 or F917_RS12225 or F917_RS17425 or F917_RS16650 or F917_RS10845 or F917_RS12615 or F917_RS16450 or F917_RS15715 or F917_RS12115 or F917_RS09035
   Rhea 25297; KEGG R00710; MetaNetX MNXR95749

3. Acetyl Coenzyme A Synthetase (ACS), EC 6.2.1.1
   Acetate + ATP + Coenzyme A -> Acetyl-CoA + AMP + Diphosphate  (cytosol)
   Genes: F917_RS05090
   Rhea 23179; KEGG R00235; MetaNetX MNXR95413

4. pyruvate dehydrogenase (dihydrolipoamide) reversible (PDHbr), EC 2.3.1.12
   S-Acetyldihydrolipoamide + Coenzyme A <-> Acetyl-CoA + dihydrolipoamide  (cytosol)
   Genes: F917_RS05005 or F917_RS13790
   MetaNetX MNXR55828

5. pyruvate dehydrogenase (dihydrolipoamide dehydrogenase) (PDHc), EC 1.8.1.4
   dihydrolipoamide + Nicotinamide adenine dinucleotide -> proton + lipoamide + Nicotinamide adenine dinucleotide - reduced  (cytosol)
   Genes: F917_RS06815 or F917_RS07950 or F917_RS13785
   MetaNetX MNXR55548

6. Thiamin diphosphate carboxylase (THMPPC)
   Acetaldehyde + Thiamine diphosphate <-> Hydroxy ethyl Thiamin diphosphate  (cytosol)
   Genes: F917_RS09045
   MetaNetX MNXR73687

7. aldehyde dehydrogenase D glyceraldehyde NAD (ALDD8x)
   D-Glyceraldehyde + Water + Nicotinamide adenine dinucleotide -> D-glycerate + 2 proton + Nicotinamide adenine dinucleotide - reduced  (cytosol)
   Genes: F917_RS20290 or F917_RS17425 or F917_RS12225 or F917_RS18095 or F917_RS16515 or F917_RS09035 or F917_RS16450 or F917_RS15715 or F917_RS12115 or F917_RS12615 or F917_RS16650 or F917_RS10845

8. Enolase (ENO), EC 4.2.1.11
   D-Glycerate 2-phosphate <-> Water + Phosphoenolpyruvate  (cytosol)
   Genes: 1217627.3.1492_3.peg
   Rhea 10167; KEGG R00658; MetaNetX MNXR97932

9. Pyruvate Kinase (PYK), EC 2.7.1.40
   ADP + proton + Phosphoenolpyruvate -> ATP + Pyruvate  (cytosol)
   Rhea 18160; KEGG R00200; MetaNetX MNXR103371

10. L-Lactate Dehydrogenase (LDH_L), EC 1.1.1.27
   L-lactate + Nicotinamide adenine dinucleotide <-> proton + Nicotinamide adenine dinucleotide - reduced + Pyruvate  (cytosol)
   Genes: F917_RS16475 or F917_RS12245 or F917_RS22105
   Rhea 23447; KEGG R00703; MetaNetX MNXR101040

11. phosphoenolpyruvate synthase (PPS), EC 2.7.9.2
   ATP + Water + Pyruvate -> AMP + 2 proton + Phosphoenolpyruvate + hydrogenphosphate  (cytosol)
   Genes: F917_RS10525
   MetaNetX MNXR4414

12. fructose-1-phosphate kinase (FRUK), EC 2.7.1.56
   ATP + D-Fructose 1-phosphate -> ADP + D-Fructose 1,6-bisphosphate + proton  (cytosol)
   Genes: unknown gene and F917_RS11510
   MetaNetX MNXR2301

13. Fructose-Bisphosphate Aldolase (FBA), EC 4.1.2.13
   D-Fructose 1,6-bisphosphate <-> Dihydroxyacetone phosphate + Glyceraldehyde 3-phosphate  (cytosol)
   Genes: 1217627.3.2049_5.peg
   Rhea 14732; KEGG R01068; MetaNetX MNXR99459

14. Triose-Phosphate Isomerase (TPI), EC 5.3.1.1
   Dihydroxyacetone phosphate <-> Glyceraldehyde 3-phosphate  (cytosol)
   Genes: 1217627.3.3332_45.peg
   KEGG R01015; MetaNetX MNXR104918

15. Glyceraldehyde-3-Phosphate Dehydrogenase (GAPD), EC 1.2.1.12, 1.2.1.59
   Glyceraldehyde 3-phosphate + Nicotinamide adenine dinucleotide + hydrogenphosphate <-> 3-Phospho-D-glyceroyl phosphate + proton + Nicotinamide adenine dinucleotide - reduced  (cytosol)
   Genes: 1217627.3.2594_11.peg or 1217627.3.3176_13.peg
   Rhea 10303; KEGG R01061; MetaNetX MNXR100040

16. D-Glyceraldehyde-3-phosphate:NADP+ oxidoreductase(phosphorylating) (GAPD_NADP), EC 1.2.1.13, 1.2.1.59
   Glyceraldehyde 3-phosphate + Nicotinamide adenine dinucleotide phosphate + hydrogenphosphate <-> 3-Phospho-D-glyceroyl phosphate + proton + Nicotinamide adenine dinucleotide phosphate - reduced  (cytosol)
   Genes: 1217627.3.3176_13.peg or 1217627.3.897_15.peg
   MetaNetX MNXR50925

17. Phosphoglycerate Kinase (PGK), EC 2.7.2.3
   3-Phospho-D-glycerate + ATP <-> 3-Phospho-D-glyceroyl phosphate + ADP  (cytosol)
   Genes: 1217627.3.2051_30.peg
   Rhea 14804; KEGG R01512; MetaNetX MNXR102538

18. Fructose-Bisphosphatase (FBP), EC 3.1.3.11
   D-Fructose 1,6-bisphosphate + Water -> D-Fructose 6-phosphate + hydrogenphosphate  (cytosol)
   Genes: 1217627.3.837_8.peg
   MetaNetX MNXR99465

19. beta-D-Glucose 6-phosphate ketol-isomerase (G6PI3), EC 5.3.1.9
   beta-D-glucose 6-phosphate <-> D-Fructose 6-phosphate  (cytosol)
   Genes: F917_RS22130
   MetaNetX MNXR82946

20. Glucose-6-Phosphate Isomerase (PGI), EC 5.3.1.9
   D-Glucose 6-phosphate <-> D-Fructose 6-phosphate  (cytosol)
   Genes: 1217627.3.3571_27.peg
   MetaNetX MNXR102535

21. Phosphoenolpyruvate Carboxykinase (GTP) (PEPCK), EC 4.1.1.32
   GTP + Oxaloacetate -> Carbon dioxide + GDP + Phosphoenolpyruvate  (cytosol)
   Genes: 1217627.3.761_21.peg
   MetaNetX MNXR69652

22. Phosphofructokinase (PFK_2), EC 2.7.1.11
   ATP + D-Tagatose 6-phosphate -> ADP + proton + D-Tagatose 1,6-biphosphate  (cytosol)
   Genes: unknown gene and F917_RS11510
   MetaNetX MNXR4173

23. Phosphoglycerate Mutase (PGM), EC 5.4.2.1, 5.4.2.11, 5.4.2.12
   D-Glycerate 2-phosphate <-> 3-Phospho-D-glycerate  (cytosol)
   Genes: 1217627.3.3424_34.peg
   Rhea 15904; KEGG R01518; MetaNetX MNXR102547

24. Phosphoglucomutase (PGMT), EC 5.4.2.2, 5.4.2.5, 5.4.2.8
   D-Glucose 1-phosphate <-> D-Glucose 6-phosphate  (cytosol)
   Genes: F917_RS18510
   KEGG R08639; MetaNetX MNXR102548

25. alpha-D-Glucose 6-phosphate ketol-isomerase (G6PI), EC 5.3.1.9
   D-Glucose 6-phosphate <-> beta-D-glucose 6-phosphate  (cytosol)
   Genes: F917_RS22130
   MetaNetX MNXR69084